Pseudoalteromonas haloplanktis TAC125 SEED model (ModelSEED/ProjectNotebooks): Valine degradation
Organism: Pseudoalteromonas translucida TAC125
8 reactions and 11 genes.

- FAD + Isobutyryl-CoA <-> FADH2 + Methacrylyl-CoA in the cytosol. 2-Methylpropanoyl-CoA:(acceptor) 2,3-oxidoreductase (EC 1.3.99.3), encoded by peg.1044.
- H2O + Methacrylyl-CoA <-> (S)-3-Hydroxyisobutyryl-CoA in the cytosol. (S)-3-Hydroxyisobutyryl-CoA hydro-lyase (EC 4.2.1.17), encoded by peg.1046 or peg.1731 or peg.22.
- H2O + (S)-3-Hydroxyisobutyryl-CoA -> CoA + H+ + 3-Hydroxyisobutyrate in the cytosol. (S)-3-Hydroxyisobutyryl-CoA hydrolase (EC 3.1.2.4), encoded by peg.1045.
- NAD + 3-Hydroxyisobutyrate <-> NADH + H+ + 3-Oxo-2-methylpropanoate in the cytosol. 3-Hydroxy-2-methylpropanoate:NAD+ oxidoreductase (EC 1.1.1.31), encoded by peg.1047 or peg.1731 or peg.22 or peg.383.
- NAD + CoA + 3-Oxo-2-methylpropanoate <-> NADH + CO2 + Propionyl-CoA in the cytosol. 2-Methyl-3-oxopropanoate:NAD+ oxidoreductase (CoA-propanoylating) (EC 1.2.1.27), encoded by peg.1043.
- Dihydrolipoamide + Isobutyryl-CoA <-> CoA + S-(2-Methylpropionyl)-dihydrolipoamide in the cytosol. 2-methylpropanoyl-CoA:enzyme N6-(dihydrolipoyl)lysine (EC 2.3.1.168), encoded by peg.1116.
- Lipoamide + 2-Methyl-1-hydroxypropyl-TPP <-> TPP + S-(2-Methylpropionyl)-dihydrolipoamide in the cytosol. rxn07431 (EC 1.2.4.4), encoded by peg.1387 and peg.1388.
- TPP + H+ + 3-Methyl-2-oxobutanoate -> CO2 + 2-Methyl-1-hydroxypropyl-TPP in the cytosol. rxn07430 (EC 1.2.4.4), encoded by peg.1387 and peg.1388.

Genes: peg.1047, peg.1731, peg.22, peg.383, peg.1046, peg.1043, peg.1387, peg.1388, peg.1045, peg.1044, peg.1116